Methionine and cysteine metabolism in Staphylococcus aureus subsp aureus CBD 635
Subsystem of AGORA2 Staphylococcus aureus subsp aureus CBD 635, a genome-scale metabolic model of Staphylococcus aureus subsp aureus CBD 635, version 2.01. It holds 19 reactions and 20 genes.

- 5 Methyltetrahydropteroyltri L glutamate + S-Adenosyl-L-homocysteine + H+ ⇌ S-Adenosyl-L-methionine + Tetrahydropteroyltri L glutamate in the cytosol. Methyltransferase (EC 2.1.1.-), encoded by L230_RS22980.
- S-Adenosyl-L-homocysteine + H2O ⇌ Adenine + S-Ribosyl-L-homocysteine in the cytosol. S-adenosylhomocysteine nucleosidase reversible (EC 3.2.2.9), encoded by L230_RS21105 and L230_RS21105.
- S-Ribosyl-L-homocysteine → 4,5-dihydroxy-2,3-pentanedione + L-homocysteine in the cytosol. S-ribosylhomocysteine cleavage enzyme (EC 4.4.1.21), encoded by L230_RS26260.
- L-homocysteine + L-serine → L-cystathionine + H2O in the cytosol. Cystathionine Beta-Synthase (EC 4.2.1.22), encoded by 1331008.3.1411_5.peg or 1331008.3.2023_8.peg.
- L-cystathionine + H2O → 2-Oxobutanoate + L-cysteine + Ammonium in the cytosol. Cystathionine G-Lyase (EC 4.4.1.1), encoded by L230_RS24940.
- H2O + O-Succinyl-L-homoserine ⇌ 2-Oxobutanoate + H+ + Ammonium + Succinate in the cytosol. O-succinylhomoserine lyase (elimination), reversible (EC 4.2.99.9), encoded by L230_RS22995.
- L-cysteine + O-Succinyl-L-homoserine ⇌ L-cystathionine + H+ + Succinate in the cytosol. O-succinylhomoserine lyase reversible (EC 4.2.99.9), encoded by L230_RS22995.
- L-cystathionine + H2O → L-homocysteine + Ammonium + Pyruvate in the cytosol. cystathionine b-lyase (EC 4.4.1.8), encoded by L230_RS22990.
- 5-Methyltetrahydrofolate + L-homocysteine → H+ + L-methionine + 5,6,7,8-Tetrahydrofolate in the cytosol. Methionine Synthase (EC 2.1.1.13), no gene assigned.
- ATP + H2O + L-methionine → S-Adenosyl-L-methionine + phosphate + Diphosphate in the cytosol. Methionine Adenosyltransferase (EC 2.5.1.6), encoded by L230_RS27215.
- L-Methionine Sulfoxide + Reduced thioredoxin ⇌ H2O + L-methionine + Oxidized thioredoxin in the cytosol. L-methionine-S-oxide reductase, reversible (EC 1.8.4.13, 1.8.4.14), encoded by L230_RS23580 or L230_RS19085.
- O-Acetyl-L-serine + Reduced thioredoxin + thiosulfate(2-) ⇌ Acetate + L-cysteine + H+ + Sulfite + Oxidized thioredoxin in the cytosol. cysteine synthase (Thiosulfate) (EC 2.5.1.47), encoded by L230_RS24165 or L230_RS21880.
- L-cysteine + H2O → Hydrogen sulfide + Ammonium + Pyruvate in the cytosol. Cysteine Desulfhydrase (EC 4.4.1.1), encoded by L230_RS24940 or L230_RS22990.
- O-Acetyl-L-serine + Hydrogen sulfide → Acetate + L-cysteine + H+ in the cytosol. cysteine synthase (EC 2.5.1.47), encoded by 1331008.3.1411_5.peg or 1331008.3.2023_8.peg.
- O-Acetyl-L-homoserine + L-cysteine → Acetate + L-cystathionine + H+ in the cytosol. O-Acetyl-L-homoserine succinate-lyase (adding cysteine) (EC 2.5.1.48), encoded by 1331008.3.1631.peg.
- 5 Methyltetrahydropteroyltri L glutamate + L-homocysteine → L-methionine + Tetrahydropteroyltri L glutamate in the cytosol. 5 methyltetrahydropteroyltriglutamate homocysteine S methyltransferase (EC 2.1.1.14), encoded by 1331008.3.1628_18.peg.
- Acetyl-CoA + L-homoserine ⇌ O-Acetyl-L-homoserine + CoA in the cytosol. homoserine O-trans-acetylase (EC 2.3.1.31), encoded by 1331008.3.908.peg.
- Acetyl-CoA + L-serine → O-Acetyl-L-serine + CoA in the cytosol. Serine acetyltransferase (EC 2.3.1.30), encoded by 1331008.3.1725_3.peg or 1331008.3.2092_1.peg.
- L-serine → Ammonium + Pyruvate in the cytosol. L-Serine Ammonia-Lyase Ec:4.3.1.17, encoded by L230_RS18450 and L230_RS18455.